# Degradation of aromatic compounds - Anomalospiza imberbis (cuckoo-finch)
KEGG pathway aib01220
Organism: Anomalospiza imberbis (cuckoo-finch) (Eukaryotes > Animals > Birds > Passeriformes)
Genes are placed on KEGG's reference pathway by orthology. The organism may not use every step.
Only part of this genome's gene assignments is listed here.
Class: Pathway map

Reactions
* 6-Hydroxyhexanoic acid => Adipate semialdehyde. 6-Hydroxyhexanoic acid + NADP+ <=> Adipate semialdehyde + NADPH + H+ (R05231, EC 1.1.1.2). Catalysed by alcohol dehydrogenase (NADP+): AKR1A1 (137478647).
* 1-Hydroxymethylnaphthalene => 1-Naphthaldehyde. 1-Hydroxymethylnaphthalene + NAD+ <=> 1-Naphthaldehyde + NADH + H+ (R06917, EC 1.1.1.1). Catalysed by S-(hydroxymethyl)glutathione dehydrogenase / alcohol dehydrogenase: 137472450.
* (2-Naphthyl)methanol => 2-Naphthaldehyde. (2-Naphthyl)methanol + NAD+ <=> 2-Naphthaldehyde + NADH + H+ (R06927, EC 1.1.1.1). Catalysed by S-(hydroxymethyl)glutathione dehydrogenase / alcohol dehydrogenase: 137472450.
